One subsystem of B_fragilis_HM_714 (behzadk/ParaGEM), a genome-scale metabolic model of an organism or community that the file does not name: 5 reactions and 9 genes.
The model file names no subsystems; reactions are grouped by the subsystem or pathway that their identifiers have in BiGG, VMH, KEGG or MetaCyc, so a group may be only a fragment of its pathway.

reaction | equation | compartment | EC | gene rule | PMID
Lacaldehyde reductase (R-propane-1,2-diol forming) | H+ + D-Lactaldehyde + NADH <=> (R)-Propane-1,2-diol + NAD+ | cytosol | 1.1.1.77 | EIZ01836_1 | -
Methylglyoxal synthase | Dihydroxyacetone phosphate => Methylglyoxal + Phosphate | cytosol | 4.2.3.3 | EIY90743_1 or EIY94980_1 (can also be spontaneous) | -
Aldose reductase (methylglyoxal) | H+ + Methylglyoxal + NADPH => Acetol + NADP+ | cytosol | 1.1.1.- | EIY94571_1 or EIZ01304_1 or EIZ01929_1 | -
Lactoylglutathione lyase | Reduced glutathione + Methylglyoxal => (R)-S-Lactoylglutathione | cytosol | 4.4.1.5 | EIZ00345_1 | -
Hydroxyacylglutathione hydrolase | H2O + (R)-S-Lactoylglutathione => Reduced glutathione + H+ + D-Lactate | cytosol | 3.1.2.6 | EIY98710_1 or EIZ01299_1 | -

Genes: EIY94571_1, EIZ01304_1, EIZ01929_1, EIY98710_1, EIZ01299_1, EIZ01836_1, EIZ00345_1, EIY90743_1, EIY94980_1

Subsystem: Methylglyoxal Metabolism